One subsystem of Genome-scale model of Yarrowia lipolytica W29 (yhong075-sketch/iyali26_gem), a genome-scale metabolic model of Yarrowia lipolytica: 160 reactions and 157 genes.

reaction | equation | compartment | EC | gene rule | PMID
(R)-mevalonate transport | (R)-mevalonate [extracellular] ⇌ (R)-mevalonate [cytoplasm] | several | - | - | -
(R,R)-butanediol transport | (R,R)-2,3-butanediol [cytoplasm] ⇌ (R,R)-2,3-butanediol [extracellular] | several | - | - | -
5-formyltetrahydrofolic acid transport | 5-formyltetrahydrofolic acid [extracellular] ⇌ 5-formyltetrahydrofolic acid [cytoplasm] | several | - | - | -
acetate transport | acetate [cytoplasm] ⇌ acetate [extracellular] | several | - | YALI1_E05180g [YALI1E05180g] or YALI1_C32119g [YALI1C32119g] or COBRAProtein695 [YALI1E15804g] or YALI1_E32315g [YALI1E32315g] or YALI1_F17569g [YALI1F17569g] or YALI1_F21728g [YALI1F21728g] | -
allantoate uniport | allantoate [extracellular] → allantoate [cytoplasm] | several | - | YALI1_C18872g [YALI1C18872g] or YALI1_C24165g [YALI1C24165g] or YALI1_D07486g [YALI1D07486g] or YALI1_D17299g [YALI1D17299g] or YALI1_F21908g [YALI1F21908g] | -
allantoin uniport | allantoin [extracellular] → allantoin [cytoplasm] | several | - | COBRAProtein712 [YALI1D07232g] | -
ammonia transport | ammonium [extracellular] ⇌ ammonium [cytoplasm] | several | - | YALI1_E32180g [YALI1E32180g] or YALI1_F17337g [YALI1F17337g] or COBRAProtein716 [YALI1C32609g] or YALI1_A20201g [YALI1A20201g] or YALI1_F22568g [YALI1F22568g] or YALI1_A02653g [YALI1A02653g] or YALI1_B18292g [YALI1B18292g] | -
episterol transport | episterol [extracellular] ⇌ episterol [cytoplasm] | several | - | YALI1_E17699g [YALI1E17699g] or YALI1_F23922g [YALI1F23922g] or YALI1_D34149g [YALI1D34149g] or YALI1_B03910g [YALI1B03910g] or YALI1_C28310g [YALI1C28310g] or YALI1_B17155g [YALI1B17155g] | -
ergosterol transport | ergosterol [extracellular] ⇌ ergosterol [cytoplasm] | several | - | YALI1_E17699g [YALI1E17699g] or YALI1_F23922g [YALI1F23922g] or YALI1_D34149g [YALI1D34149g] or YALI1_B03910g [YALI1B03910g] or YALI1_C28310g [YALI1C28310g] or YALI1_B17155g [YALI1B17155g] | -
ethanolamine transport | ethanolamine [extracellular] ⇌ ethanolamine [cytoplasm] | several | - | - | -
fecosterol transport | fecosterol [extracellular] ⇌ fecosterol [cytoplasm] | several | - | YALI1_B03910g [YALI1B03910g] or YALI1_F23922g [YALI1F23922g] or YALI1_B17155g [YALI1B17155g] or YALI1_C28310g [YALI1C28310g] or YALI1_E17699g [YALI1E17699g] | -
folic acid transport | folate [extracellular] ⇌ folate [cytoplasm] | several | - | - | -
glutathione transport | glutathione [extracellular] → glutathione [cytoplasm] | several | 7.4.2.10 | YALI1_C31122g [YALI1C31122g] | -
glycero-3-phospho-1-inositol transport | 1-(sn-glycero-3-phospho)-1D-myo-inositol [extracellular] ⇌ 1-(sn-glycero-3-phospho)-1D-myo-inositol [cytoplasm] | several | - | YALI1_D10768g [YALI1D10768g] | -
glycero-3-phosphocholine transport | sn-glycero-3-phosphocholine [extracellular] ⇌ sn-glycero-3-phosphocholine [cytoplasm] | several | - | YALI1_D10768g [YALI1D10768g] | -
isoamyl acetate transport | isoamyl acetate [cytoplasm] → isoamyl acetate [extracellular] | several | - | - | -
L-carnitine transport | (R)-carnitine [extracellular] ⇌ (R)-carnitine [cytoplasm] | several | - | YALI1_C10232g [YALI1C10232g] | -
lanosterol transport | lanosterol [extracellular] ⇌ lanosterol [cytoplasm] | several | - | YALI1_E17699g [YALI1E17699g] or YALI1_F23922g [YALI1F23922g] or YALI1_D34149g [YALI1D34149g] or YALI1_B03910g [YALI1B03910g] or YALI1_C28310g [YALI1C28310g] or YALI1_B17155g [YALI1B17155g] | -
nicotinate transport | nicotinate [extracellular] ⇌ nicotinate [cytoplasm] | several | - | YALI1_F27989g [YALI1F27989g] or YALI1_E32241g [YALI1E32241g] or YALI1_F25984g [YALI1F25984g] or YALI1_C11773g [YALI1C11773g] or YALI1_D12723g [YALI1D12723g] or YALI1_F35868g [YALI1F35868g] or YALI1_E24113g [YALI1E24113g] or YALI1_D15030g [YALI1D15030g] or YALI1_C03848g [YALI1C03848g] or YALI1_E24318g [YALI1E24318g] or YALI1_F08885g [YALI1F08885g] or YALI1_F36094g [YALI1F36094g] | -
spermidine transport | spermidine [extracellular] ⇌ 2 H+_p+1 [cytoplasm] + H+_p+1 [extracellular] + spermidine [cytoplasm] | several | - | YALI1_A07014g [YALI1A07014g] or YALI1_F05509g [YALI1F05509g] or YALI1_C22751g [YALI1C22751g] or YALI1_B05609g [YALI1B05609g] or COBRAProtein785 [YALI1E12893g] or YALI1_C00550g [YALI1C00550g] or YALI1_C10232g [YALI1C10232g] or YALI1_B12781g [YALI1B12781g] or YALI1_D11810g [YALI1D11810g] or YALI1_F02074g [YALI1F02074g] or YALI1_E24567g [YALI1E24567g] or YALI1_B25360g [YALI1B25360g] or YALI1_B26205g [YALI1B26205g] or YALI1_D18890g [YALI1D18890g] or YALI1_B21538g [YALI1B21538g] or YALI1_B25553g [YALI1B25553g] or YALI1_F26427g [YALI1F26427g] or YALI1_C13768g [YALI1C13768g] or YALI1_B25906g [YALI1B25906g] or YALI1_C24567g [YALI1C24567g] or YALI1_C05972g [YALI1C05972g] or YALI1_F10342g [YALI1F10342g] or COBRAProtein847 [YALI1E13329g] or YALI1_B23017g [YALI1B23017g] or YALI1_D26438g [YALI1D26438g] or YALI1_D22274g [YALI1D22274g] or YALI1_F18835g [YALI1F18835g] or YALI1_F37272g [YALI1F37272g] or YALI1_A11654g [YALI1A11654g] or COBRAProtein849 [YALI1E32118g] or YALI1_C10293g [YALI1C10293g] or YALI1_D32619g [YALI1D32619g] or COBRAProtein827 [YALI1A00661g] or YALI1_C15048g [YALI1C15048g] or YALI1_F05574g [YALI1F05574g] or YALI1_B11448g [YALI1B11448g] or YALI1_D27808g [YALI1D27808g] or YALI1_C01129g [YALI1C01129g] or YALI1_B27564g [YALI1B27564g] or COBRAProtein831 [YALI1A17640g] or YALI1_D25359g [YALI1D25359g] or YALI1_C24488g [YALI1C24488g] or YALI1_E25364g [YALI1E25364g] or YALI1_A19862g [YALI1A19862g] or YALI1_A15624g [YALI1A15624g] or YALI1_F18429g [YALI1F18429g] or YALI1_F32910g [YALI1F32910g] or YALI1_F11396g [YALI1F11396g] or YALI1_F04185g [YALI1F04185g] or YALI1_C06006g [YALI1C06006g] | -
8-Amino-7-oxononanoate transport | H+_p+1 [extracellular] + 8-amino-7-oxononanoate [extracellular] ⇌ H+_p+1 [cytoplasm] + 8-amino-7-oxononanoate [cytoplasm] | several | - | YALI1_F01755g [YALI1F01755g] or COBRAProtein685 [YALI1A20528g] or COBRAProtein690 [YALI1E08575g] or YALI1_D21631g [YALI1D21631g] or COBRAProtein683 [YALI1A03512g] or YALI1_D00515g [YALI1D00515g] or YALI1_E21552g [YALI1E21552g] or COBRAProtein684 [YALI1A07103g] | -
D-lactate transport | H+_p+1 [extracellular] + (R)-lactate [extracellular] ⇌ (R)-lactate [cytoplasm] + H+_p+1 [cytoplasm] | several | - | YALI1_B25506g [YALI1B25506g] or COBRAProtein759 [YALI1E39128g] or YALI1_C21946g [YALI1C21946g] or YALI1_C29538g [YALI1C29538g] or YALI1_D25400g [YALI1D25400g] or YALI1_D32568g [YALI1D32568g] | -
glycine transport | H+_p+1 [extracellular] + L-glycine [extracellular] ⇌ H+_p+1 [cytoplasm] + L-glycine [cytoplasm] | several | - | YALI1_B21538g [YALI1B21538g] or YALI1_B25553g [YALI1B25553g] or YALI1_B25906g [YALI1B25906g] or YALI1_C13768g [YALI1C13768g] or YALI1_C24567g [YALI1C24567g] or COBRAProtein785 [YALI1E12893g] or YALI1_F26427g [YALI1F26427g] or YALI1_C00550g [YALI1C00550g] or YALI1_D18890g [YALI1D18890g] or YALI1_B12781g [YALI1B12781g] | -
guanine transport | H+_p+1 [extracellular] + guanine [extracellular] ⇌ H+_p+1 [cytoplasm] + guanine [cytoplasm] | several | - | YALI1_D09453g [YALI1D09453g] or YALI1_F38220g [YALI1F38220g] | -
L-alanine transport | H+_p+1 [extracellular] + L-alanine [extracellular] ⇌ H+_p+1 [cytoplasm] + L-alanine [cytoplasm] | several | - | YALI1_B21538g [YALI1B21538g] or YALI1_B25553g [YALI1B25553g] or YALI1_B25906g [YALI1B25906g] or YALI1_C13768g [YALI1C13768g] or YALI1_C24567g [YALI1C24567g] or COBRAProtein785 [YALI1E12893g] or YALI1_F26427g [YALI1F26427g] or YALI1_B12781g [YALI1B12781g] or YALI1_D18890g [YALI1D18890g] or YALI1_C00550g [YALI1C00550g] | -
L-arganine transport | H+_p+1 [extracellular] + L-arginine [extracellular] ⇌ H+_p+1 [cytoplasm] + L-arginine [cytoplasm] | several | - | YALI1_B21538g [YALI1B21538g] or YALI1_B25553g [YALI1B25553g] or YALI1_B25906g [YALI1B25906g] or YALI1_C13768g [YALI1C13768g] or YALI1_C24567g [YALI1C24567g] or COBRAProtein785 [YALI1E12893g] or YALI1_F26427g [YALI1F26427g] or YALI1_B25360g [YALI1B25360g] or YALI1_C00550g [YALI1C00550g] | -
L-asparagine transport | H+_p+1 [extracellular] + L-asparagine [extracellular] ⇌ H+_p+1 [cytoplasm] + L-asparagine [cytoplasm] | several | - | YALI1_B21538g [YALI1B21538g] or YALI1_B25553g [YALI1B25553g] or YALI1_B25906g [YALI1B25906g] or YALI1_C13768g [YALI1C13768g] or YALI1_C24567g [YALI1C24567g] or COBRAProtein785 [YALI1E12893g] or YALI1_F26427g [YALI1F26427g] or YALI1_C00550g [YALI1C00550g] or YALI1_D18890g [YALI1D18890g] or YALI1_E24567g [YALI1E24567g] | -
L-aspartate transport | H+_p+1 [extracellular] + L-aspartate [extracellular] ⇌ H+_p+1 [cytoplasm] + L-aspartate [cytoplasm] | several | - | YALI1_B21538g [YALI1B21538g] or YALI1_B25553g [YALI1B25553g] or YALI1_B25906g [YALI1B25906g] or YALI1_C13768g [YALI1C13768g] or YALI1_C24567g [YALI1C24567g] or COBRAProtein785 [YALI1E12893g] or YALI1_F26427g [YALI1F26427g] | -
L-cystine transport | H+_p+1 [extracellular] + L-cysteine [extracellular] ⇌ H+_p+1 [cytoplasm] + L-cysteine [cytoplasm] | several | - | YALI1_B21538g [YALI1B21538g] or YALI1_B25553g [YALI1B25553g] or YALI1_B25906g [YALI1B25906g] or YALI1_C13768g [YALI1C13768g] or YALI1_C24567g [YALI1C24567g] or COBRAProtein785 [YALI1E12893g] or YALI1_F26427g [YALI1F26427g] or YALI1_E24567g [YALI1E24567g] or YALI1_C00550g [YALI1C00550g] or YALI1_D18890g [YALI1D18890g] | -
L-glutamate transport | H+_p+1 [extracellular] + L-glutamate [extracellular] ⇌ H+_p+1 [cytoplasm] + L-glutamate [cytoplasm] | several | - | YALI1_C29920g [YALI1C29920g] or YALI1_B21538g [YALI1B21538g] or YALI1_B25553g [YALI1B25553g] or YALI1_B25906g [YALI1B25906g] or YALI1_C13768g [YALI1C13768g] or YALI1_C24567g [YALI1C24567g] or COBRAProtein785 [YALI1E12893g] or YALI1_F26427g [YALI1F26427g] or YALI1_C00550g [YALI1C00550g] or YALI1_D18890g [YALI1D18890g] | -
L-glutamine transport | H+_p+1 [extracellular] + L-glutamine [extracellular] ⇌ H+_p+1 [cytoplasm] + L-glutamine [cytoplasm] | several | - | YALI1_B21538g [YALI1B21538g] or YALI1_B25553g [YALI1B25553g] or YALI1_B25906g [YALI1B25906g] or YALI1_C13768g [YALI1C13768g] or YALI1_C24567g [YALI1C24567g] or COBRAProtein785 [YALI1E12893g] or YALI1_F26427g [YALI1F26427g] | -
L-histidine transport | H+_p+1 [extracellular] + L-histidine [extracellular] ⇌ H+_p+1 [cytoplasm] + L-histidine [cytoplasm] | several | - | YALI1_B21538g [YALI1B21538g] or YALI1_B25553g [YALI1B25553g] or YALI1_B25906g [YALI1B25906g] or YALI1_C13768g [YALI1C13768g] or YALI1_C24567g [YALI1C24567g] or COBRAProtein785 [YALI1E12893g] or YALI1_F26427g [YALI1F26427g] | -
L-isoleucine transport | H+_p+1 [extracellular] + L-isoleucine [extracellular] ⇌ H+_p+1 [cytoplasm] + L-isoleucine [cytoplasm] | several | - | YALI1_B21538g [YALI1B21538g] or YALI1_B25906g [YALI1B25906g] or YALI1_B25553g [YALI1B25553g] or YALI1_C13768g [YALI1C13768g] or YALI1_C24567g [YALI1C24567g] or COBRAProtein785 [YALI1E12893g] or YALI1_F26427g [YALI1F26427g] | -
L-leucine transport | H+_p+1 [extracellular] + L-leucine [extracellular] ⇌ H+_p+1 [cytoplasm] + L-leucine [cytoplasm] | several | - | YALI1_B21538g [YALI1B21538g] or YALI1_B25553g [YALI1B25553g] or YALI1_B25906g [YALI1B25906g] or YALI1_C13768g [YALI1C13768g] or YALI1_C24567g [YALI1C24567g] or COBRAProtein785 [YALI1E12893g] or YALI1_F26427g [YALI1F26427g] | -
L-lysine transport | H+_p+1 [extracellular] + L-lysine [extracellular] ⇌ H+_p+1 [cytoplasm] + L-lysine [cytoplasm] | several | - | YALI1_B12781g [YALI1B12781g] or YALI1_B25360g [YALI1B25360g] or YALI1_B21538g [YALI1B21538g] or YALI1_B25553g [YALI1B25553g] or YALI1_B25906g [YALI1B25906g] or YALI1_C13768g [YALI1C13768g] or YALI1_C24567g [YALI1C24567g] or COBRAProtein785 [YALI1E12893g] or YALI1_F26427g [YALI1F26427g] | -
L-methionine transport | H+_p+1 [extracellular] + L-methionine [extracellular] ⇌ H+_p+1 [cytoplasm] + L-methionine [cytoplasm] | several | - | YALI1_F33189g [YALI1F33189g] or YALI1_C00550g [YALI1C00550g] or COBRAProtein785 [YALI1E12893g] or YALI1_D19951g [YALI1D19951g] or YALI1_F10253g [YALI1F10253g] or YALI1_B21538g [YALI1B21538g] or YALI1_C10232g [YALI1C10232g] or YALI1_B12781g [YALI1B12781g] or YALI1_D11810g [YALI1D11810g] or YALI1_F02074g [YALI1F02074g] or YALI1_C24567g [YALI1C24567g] or YALI1_F26427g [YALI1F26427g] or YALI1_E24567g [YALI1E24567g] or YALI1_C13768g [YALI1C13768g] or YALI1_B25360g [YALI1B25360g] or YALI1_B26205g [YALI1B26205g] or YALI1_B25553g [YALI1B25553g] or YALI1_B25906g [YALI1B25906g] or YALI1_D18890g [YALI1D18890g] | -
L-phenylalanine transport | H+_p+1 [extracellular] + L-phenylalanine [extracellular] ⇌ H+_p+1 [cytoplasm] + L-phenylalanine [cytoplasm] | several | - | YALI1_B21538g [YALI1B21538g] or YALI1_B25906g [YALI1B25906g] or YALI1_B25553g [YALI1B25553g] or YALI1_C13768g [YALI1C13768g] or YALI1_C24567g [YALI1C24567g] or COBRAProtein785 [YALI1E12893g] or YALI1_F26427g [YALI1F26427g] | -
L-proline transport | H+_p+1 [extracellular] + L-proline [extracellular] ⇌ H+_p+1 [cytoplasm] + L-proline [cytoplasm] | several | - | YALI1_B21538g [YALI1B21538g] or YALI1_B25553g [YALI1B25553g] or YALI1_B25906g [YALI1B25906g] or YALI1_C13768g [YALI1C13768g] or YALI1_C24567g [YALI1C24567g] or COBRAProtein785 [YALI1E12893g] or YALI1_F26427g [YALI1F26427g] or YALI1_B12781g [YALI1B12781g] or YALI1_D18890g [YALI1D18890g] | -
L-serine transport | H+_p+1 [extracellular] + L-serine [extracellular] ⇌ H+_p+1 [cytoplasm] + L-serine [cytoplasm] | several | - | YALI1_B21538g [YALI1B21538g] or YALI1_B25553g [YALI1B25553g] or YALI1_B25906g [YALI1B25906g] or YALI1_C13768g [YALI1C13768g] or YALI1_C24567g [YALI1C24567g] or COBRAProtein785 [YALI1E12893g] or YALI1_F26427g [YALI1F26427g] or YALI1_E24567g [YALI1E24567g] or YALI1_C00550g [YALI1C00550g] or YALI1_D18890g [YALI1D18890g] | -
L-threonine transport | H+_p+1 [extracellular] + L-threonine [extracellular] ⇌ H+_p+1 [cytoplasm] + L-threonine [cytoplasm] | several | - | YALI1_B21538g [YALI1B21538g] or YALI1_B25906g [YALI1B25906g] or YALI1_B25553g [YALI1B25553g] or YALI1_C13768g [YALI1C13768g] or YALI1_C24567g [YALI1C24567g] or COBRAProtein785 [YALI1E12893g] or YALI1_F26427g [YALI1F26427g] | -
L-tryptophan transport | H+_p+1 [extracellular] + L-tryptophan [extracellular] ⇌ H+_p+1 [cytoplasm] + L-tryptophan [cytoplasm] | several | - | YALI1_B21538g [YALI1B21538g] or YALI1_B25553g [YALI1B25553g] or YALI1_B25906g [YALI1B25906g] or YALI1_C13768g [YALI1C13768g] or YALI1_C24567g [YALI1C24567g] or COBRAProtein785 [YALI1E12893g] or YALI1_F26427g [YALI1F26427g] | -
L-tyrosine transport | H+_p+1 [extracellular] + L-tyrosine [extracellular] ⇌ H+_p+1 [cytoplasm] + L-tyrosine [cytoplasm] | several | - | YALI1_B21538g [YALI1B21538g] or YALI1_B25553g [YALI1B25553g] or YALI1_B25906g [YALI1B25906g] or YALI1_C13768g [YALI1C13768g] or YALI1_C24567g [YALI1C24567g] or COBRAProtein785 [YALI1E12893g] or YALI1_F26427g [YALI1F26427g] | -
L-valine transport | H+_p+1 [extracellular] + L-valine [extracellular] ⇌ H+_p+1 [cytoplasm] + L-valine [cytoplasm] | several | - | YALI1_B21538g [YALI1B21538g] or YALI1_B25906g [YALI1B25906g] or YALI1_B25553g [YALI1B25553g] or YALI1_C13768g [YALI1C13768g] or YALI1_C24567g [YALI1C24567g] or COBRAProtein785 [YALI1E12893g] or YALI1_F26427g [YALI1F26427g] | -
orntithine transport | H+_p+1 [extracellular] + ornithine [extracellular] ⇌ H+_p+1 [cytoplasm] + ornithine [cytoplasm] | several | - | YALI1_B21538g [YALI1B21538g] or YALI1_B25553g [YALI1B25553g] or YALI1_B25906g [YALI1B25906g] or YALI1_C13768g [YALI1C13768g] or YALI1_C24567g [YALI1C24567g] or COBRAProtein785 [YALI1E12893g] or YALI1_F26427g [YALI1F26427g] or YALI1_B25360g [YALI1B25360g] or YALI1_C00550g [YALI1C00550g] | -
pantothenate transport | H+_p+1 [extracellular] + (R)-pantothenate [extracellular] ⇌ H+_p+1 [cytoplasm] + (R)-pantothenate [cytoplasm] | several | - | YALI1_F10122g [YALI1F10122g] | -
phosphate transport | phosphate [extracellular] + H+_p+1 [extracellular] ⇌ H+_p+1 [cytoplasm] + phosphate [cytoplasm] | several | - | COBRAProtein822 [YALI1E28300g] or YALI1_E36540g [YALI1E36540g] or YALI1_D10768g [YALI1D10768g] or COBRAProtein820 [YALI1A15132g] or COBRAProtein821 [YALI1A22275g] | -
potassium transport | H+_p+1 [extracellular] + potassium_K.H [extracellular] ⇌ H+_p+1 [cytoplasm] + potassium_K.H [cytoplasm] | several | - | YALI1_B23153g [YALI1B23153g] | -
putrescine transport | H+_p+1 [cytoplasm] + putrescine [extracellular] ⇌ H+_p+1 [extracellular] + putrescine [cytoplasm] | several | - | YALI1_A07014g [YALI1A07014g] or YALI1_F05509g [YALI1F05509g] or YALI1_C05972g [YALI1C05972g] or YALI1_F10342g [YALI1F10342g] or COBRAProtein847 [YALI1E13329g] or YALI1_B23017g [YALI1B23017g] or YALI1_D26438g [YALI1D26438g] or YALI1_D22274g [YALI1D22274g] or YALI1_F18835g [YALI1F18835g] or YALI1_F37272g [YALI1F37272g] or YALI1_A11654g [YALI1A11654g] or COBRAProtein849 [YALI1E32118g] or YALI1_C10293g [YALI1C10293g] or YALI1_D32619g [YALI1D32619g] or COBRAProtein827 [YALI1A00661g] or YALI1_C15048g [YALI1C15048g] or YALI1_F05574g [YALI1F05574g] or YALI1_B11448g [YALI1B11448g] or YALI1_D27808g [YALI1D27808g] or YALI1_C01129g [YALI1C01129g] or YALI1_B27564g [YALI1B27564g] or COBRAProtein831 [YALI1A17640g] or YALI1_D25359g [YALI1D25359g] or YALI1_C24488g [YALI1C24488g] or YALI1_E25364g [YALI1E25364g] or YALI1_A19862g [YALI1A19862g] or YALI1_A15624g [YALI1A15624g] or YALI1_F18429g [YALI1F18429g] or YALI1_F32910g [YALI1F32910g] or YALI1_F11396g [YALI1F11396g] or YALI1_F04185g [YALI1F04185g] or YALI1_C06006g [YALI1C06006g] | -
4-aminobutyrate transport | H+_p+1 [extracellular] + gamma-aminobutyrate [extracellular] → H+_p+1 [cytoplasm] + gamma-aminobutyrate [cytoplasm] | several | - | YALI1_B12781g [YALI1B12781g] or YALI1_D18890g [YALI1D18890g] or COBRAProtein683 [YALI1A03512g] or COBRAProtein684 [YALI1A07103g] or COBRAProtein685 [YALI1A20528g] or YALI1_D00515g [YALI1D00515g] or YALI1_D21631g [YALI1D21631g] or COBRAProtein690 [YALI1E08575g] or YALI1_F01755g [YALI1F01755g] | -
pyruvate transport | H+_p+1 [extracellular] + pyruvate [extracellular] ⇌ pyruvate [cytoplasm] + H+_p+1 [cytoplasm] | several | - | YALI1_C21946g [YALI1C21946g] or YALI1_C29538g [YALI1C29538g] or YALI1_D25400g [YALI1D25400g] or YALI1_D32568g [YALI1D32568g] or YALI1_B25506g [YALI1B25506g] or COBRAProtein759 [YALI1E39128g] | -
sodium proton antiporter | H+_p+1 [extracellular] + sodium_Na.H [cytoplasm] ⇌ H+_p+1 [cytoplasm] + sodium_Na.H [extracellular] | several | - | YALI1_C00999g [YALI1C00999g] or YALI1_E02678g [YALI1E02678g] | -
spermine transport | H+_p+1 [cytoplasm] + spermine [extracellular] ⇌ H+_p+1 [extracellular] + spermine [cytoplasm] | several | - | YALI1_A07014g [YALI1A07014g] or YALI1_F05509g [YALI1F05509g] or YALI1_C05972g [YALI1C05972g] or YALI1_F10342g [YALI1F10342g] or COBRAProtein847 [YALI1E13329g] or YALI1_B23017g [YALI1B23017g] or YALI1_D26438g [YALI1D26438g] or YALI1_D22274g [YALI1D22274g] or YALI1_F18835g [YALI1F18835g] or YALI1_F37272g [YALI1F37272g] or YALI1_A11654g [YALI1A11654g] or COBRAProtein849 [YALI1E32118g] or YALI1_C10293g [YALI1C10293g] or YALI1_D32619g [YALI1D32619g] or COBRAProtein827 [YALI1A00661g] or YALI1_C15048g [YALI1C15048g] or YALI1_F05574g [YALI1F05574g] or YALI1_B11448g [YALI1B11448g] or YALI1_D27808g [YALI1D27808g] or YALI1_C01129g [YALI1C01129g] or YALI1_B27564g [YALI1B27564g] or COBRAProtein831 [YALI1A17640g] or YALI1_D25359g [YALI1D25359g] or YALI1_C24488g [YALI1C24488g] or YALI1_E25364g [YALI1E25364g] or YALI1_A19862g [YALI1A19862g] or YALI1_A15624g [YALI1A15624g] or YALI1_F18429g [YALI1F18429g] or YALI1_F32910g [YALI1F32910g] or YALI1_F11396g [YALI1F11396g] or YALI1_F04185g [YALI1F04185g] or YALI1_C06006g [YALI1C06006g] | -
5-aminolevulinate transport | H+_p+1 [extracellular] + 5-aminolevulinate [extracellular] → H+_p+1 [cytoplasm] + 5-aminolevulinate [cytoplasm] | several | - | COBRAProtein683 [YALI1A03512g] or COBRAProtein684 [YALI1A07103g] or COBRAProtein685 [YALI1A20528g] or YALI1_D00515g [YALI1D00515g] or YALI1_D21631g [YALI1D21631g] or COBRAProtein690 [YALI1E08575g] or YALI1_F01755g [YALI1F01755g] | -
urea transport | 2 H+_p+1 [extracellular] + urea [extracellular] ⇌ 2 H+_p+1 [cytoplasm] + urea [cytoplasm] | several | 3.5.1.5 | YALI1_B05609g [YALI1B05609g] or YALI1_C22751g [YALI1C22751g] | -
H+ diffusion | H+_p+1 [extracellular] ⇌ H+_p+1 [cytoplasm] | several | - | - | -
2-oxobutanoate transport via proton symport | 2-oxobutanoate [extracellular] + H+_p+1 [cytoplasm] ⇌ 2-oxobutanoate [cytoplasm] | several | - | - | -
Gly-Asp transport via proton antiport | H+_p+1 [extracellular] + Gly-Asp [extracellular] ⇌ H+_p+1 [cytoplasm] + Gly-Asp [cytoplasm] | several | - | - | -
Gly-glu transport via proton antiport | H+_p+1 [extracellular] + Gly_Glu [extracellular] ⇌ H+_p+1 [cytoplasm] + Gly_Glu [cytoplasm] | several | - | - | -
Gly-Pro transport via proton antiport | H+_p+1 [extracellular] + Gly-Pro [extracellular] ⇌ H+_p+1 [cytoplasm] + Gly-Pro [cytoplasm] | several | - | - | -
adenine transport | H+_p+1 [extracellular] + adenine [extracellular] → H+_p+1 [cytoplasm] + adenine [cytoplasm] | several | - | YALI1_D09453g [YALI1D09453g] or YALI1_F38220g [YALI1F38220g] | -
biotin uptake | H+_p+1 [extracellular] + biotin [extracellular] → H+_p+1 [cytoplasm] + biotin [cytoplasm] | several | - | YALI1_F18152g [YALI1F18152g] or COBRAProtein721 [YALI1A18514g] or COBRAProtein725 [YALI1E41850g] or YALI1_C00826g [YALI1C00826g] or YALI1_C24611g [YALI1C24611g] or YALI1_C24647g [YALI1C24647g] | -
choline transport | H+_p+1 [extracellular] + choline [extracellular] → H+_p+1 [cytoplasm] + choline [cytoplasm] | several | - | COBRAProtein721 [YALI1A18514g] | -
cytidine transport | H+_p+1 [extracellular] + cytidine [extracellular] → H+_p+1 [cytoplasm] + cytidine [cytoplasm] | several | - | YALI1_C32156g [YALI1C32156g] | -
cytosine transport | H+_p+1 [extracellular] + cytosine [extracellular] → H+_p+1 [cytoplasm] + cytosine [cytoplasm] | several | - | YALI1_D09453g [YALI1D09453g] or YALI1_F38220g [YALI1F38220g] | -
D-fructose transport | H+_p+1 [extracellular] + D-fructose [extracellular] → H+_p+1 [cytoplasm] + D-fructose [cytoplasm] | several | - | YALI1_F25587g [YALI1F25587g] | -
D-mannose transport | H+_p+1 [extracellular] + D-mannose [extracellular] → H+_p+1 [cytoplasm] + D-mannose [cytoplasm] | several | - | YALI1_F25587g [YALI1F25587g] | -
glycerol transport | H+_p+1 [extracellular] + glycerol [extracellular] → H+_p+1 [cytoplasm] + glycerol [cytoplasm] | several | - | YALI1_E35652g [YALI1E35652g] or YALI1_A08672g [YALI1A08672g] or YALI1_D01234g [YALI1D01234g] or YALI1_C06222g [YALI1C06222g] or YALI1_F32841g [YALI1F32841g] or YALI1_B22321g [YALI1B22321g] or YALI1_C23601g [YALI1C23601g] | -
glycerol transport via channel | glycerol [cytoplasm] → glycerol [extracellular] | several | - | YALI1_F00616g [YALI1F00616g] | -
inositol transport | H+_p+1 [extracellular] + myo-inositol [extracellular] → H+_p+1 [cytoplasm] + myo-inositol [cytoplasm] | several | - | YALI1_F31381g [YALI1F31381g] | -
L-lactate transport | H+_p+1 [extracellular] + (S)-lactate [extracellular] → (S)-lactate [cytoplasm] + H+_p+1 [cytoplasm] | several | - | YALI1_C21946g [YALI1C21946g] or YALI1_C29538g [YALI1C29538g] or YALI1_D25400g [YALI1D25400g] or YALI1_D32568g [YALI1D32568g] or YALI1_B25506g [YALI1B25506g] or COBRAProtein759 [YALI1E39128g] | -
S-adenosyl-L-methionine transport | H+_p+1 [extracellular] + S-adenosyl-L-methionine [extracellular] → H+_p+1 [cytoplasm] + S-adenosyl-L-methionine [cytoplasm] | several | - | YALI1_B21538g [YALI1B21538g] or YALI1_B25553g [YALI1B25553g] or YALI1_B25906g [YALI1B25906g] or YALI1_C13768g [YALI1C13768g] or YALI1_C24567g [YALI1C24567g] or COBRAProtein785 [YALI1E12893g] or YALI1_F26427g [YALI1F26427g] | -
S-methylmethionine permease | H+_p+1 [extracellular] + S-methyl-L-methionine [extracellular] → H+_p+1 [cytoplasm] + S-methyl-L-methionine [cytoplasm] | several | - | YALI1_B21538g [YALI1B21538g] or YALI1_B25906g [YALI1B25906g] or YALI1_C13768g [YALI1C13768g] | -
thiamine transport | H+_p+1 [extracellular] + thiamine [extracellular] → H+_p+1 [cytoplasm] + thiamine [cytoplasm] | several | - | YALI1_D25037g [YALI1D25037g] | -
uracil transport | H+_p+1 [extracellular] + uracil [extracellular] → H+_p+1 [cytoplasm] + uracil [cytoplasm] | several | - | COBRAProtein712 [YALI1D07232g] | -
uridine transport | H+_p+1 [extracellular] + uridine [extracellular] → H+_p+1 [cytoplasm] + uridine [cytoplasm] | several | - | COBRAProtein712 [YALI1D07232g] | -
5-aminopentanoate transport via  proton symport | H+_p+1 [extracellular] + 5-aminopentanoate [extracellular] → H+_p+1 [cytoplasm] + 5-aminopentanoate [cytoplasm] | several | - | YALI1_F02074g [YALI1F02074g] | -
(R)-3-Hydroxybutanoate transport via H+ symport | H+_p+1 [extracellular] + (R)-3-Hydroxybutanoate [extracellular] → H+_p+1 [cytoplasm] + (R)-3-Hydroxybutanoate [cytoplasm] | several | - | YALI1_A00538g [YALI1A00538g] | -
5-Dehydro-D-gluconate transport via proton symport | H+_p+1 [extracellular] + 5-Keto-D-Gluconic Acid [extracellular] → H+_p+1 [cytoplasm] + 5-Keto-D-Gluconic Acid [cytoplasm] | several | - | - | -
3-Oxalomalate transport via proton symport | H+_p+1 [extracellular] + 3-oxalomalate [extracellular] → H+_p+1 [cytoplasm] + 3-oxalomalate [cytoplasm] | several | - | - | -
sulfate uniport | sulphate [extracellular] → sulphate [cytoplasm] | several | - | YALI1_F30179g [YALI1F30179g] or YALI1_B23237g [YALI1B23237g] | -
sulfite transport | sulphite [cytoplasm] → sulphite [extracellular] | several | - | COBRAProtein867 [YALI1E28779g] | -
taurine transport | taurine [cytoplasm] ⇌ taurine [extracellular] | several | - | - | -
water diffusion | H2O [extracellular] ⇌ H2O [cytoplasm] | several | - | YALI1_F01981g [YALI1F01981g] | -
2-isopropylmalate transport | 2-isopropylmalate [cytoplasm] ⇌ 2-isopropylmalate [extracellular] | several | - | - | -
4-aminobenzoate transport | 4-aminobenzoate [cytoplasm] ⇌ 4-aminobenzoate [extracellular] | several | - | - | -
7,8-diaminononanoate transport | 7,8-diaminononanoate [extracellular] ⇌ 7,8-diaminononanoate [cytoplasm] | several | - | - | -
acetaldehyde transport | acetaldehyde [extracellular] ⇌ acetaldehyde [cytoplasm] | several | - | - | -
citrate transport | citrate [extracellular] ⇌ citrate [cytoplasm] | several | - | - | -
CO2 transport | CO2 [cytoplasm] ⇌ CO2 [extracellular] | several | - | - | -
D-arabinose transport | D-arabinose [extracellular] ⇌ D-arabinose [cytoplasm] | several | - | - | -
D-glucosamine 6-phosphate uniport | alpha-D-glucosamine 6-phosphate [extracellular] ⇌ alpha-D-glucosamine 6-phosphate [cytoplasm] | several | - | - | -
D-sorbitol transport | D-glucitol [extracellular] ⇌ D-glucitol [cytoplasm] | several | - | - | -
D-xylose transport | D-xylose [extracellular] ⇌ D-xylose [cytoplasm] | several | - | - | -
deoxyadenosine transport | 2'-deoxyadenosine [extracellular] → 2'-deoxyadenosine [cytoplasm] | several | - | - | -
deoxycytidine transport | deoxycytidine [extracellular] → deoxycytidine [cytoplasm] | several | - | - | -
deoxyguanosine transport | 2'-deoxyguanosine [extracellular] → 2'-deoxyguanosine [cytoplasm] | several | - | - | -
deoxyinosine transport | 2'-deoxyinosine [extracellular] → 2'-deoxyinosine [cytoplasm] | several | - | - | -
deoxyuridine transport | 2'-deoxyuridine [extracellular] → 2'-deoxyuridine [cytoplasm] | several | - | - | -
dTTP uniport | dTTP [extracellular] ⇌ dTTP [cytoplasm] | several | - | - | -
ethanol transport | ethanol [cytoplasm] ⇌ ethanol [extracellular] | several | - | - | -
myristate (n-C14:0) transport | myristate [extracellular] ⇌ myristate [cytoplasm] | several | - | - | -
formate transport | formate [extracellular] ⇌ formate [cytoplasm] | several | - | - | -
formate transport | fumarate [extracellular] ⇌ fumarate [cytoplasm] | several | - | - | -
glycoaldehyde transport | glycolaldehyde [extracellular] ⇌ glycolaldehyde [cytoplasm] | several | - | - | -
glyoxylate transport | glyoxylate [cytoplasm] ⇌ glyoxylate [extracellular] | several | - | - | -
guanosine transport | guanosine [extracellular] → guanosine [cytoplasm] | several | - | - | -
hexadecanoate (n-C16:0) transport | palmitate [extracellular] ⇌ palmitate [cytoplasm] | several | - | - | -
hexadecenoate (n-C16:1) transport | palmitoleate [extracellular] ⇌ palmitoleate [cytoplasm] | several | - | - | -
hypoxanthine transport | hypoxanthine [extracellular] ⇌ hypoxanthine [cytoplasm] | several | - | - | -
isoamyl alcohol transport | isoamylol [cytoplasm] ⇌ isoamylol [extracellular] | several | - | - | -
L-arabinitol transport | L-arabinitol [extracellular] ⇌ L-arabinitol [cytoplasm] | several | - | - | -
L-arabinoase transport | L-arabinose [extracellular] ⇌ L-arabinose [cytoplasm] | several | - | - | -
L-malate transport | (S)-malate [extracellular] ⇌ (S)-malate [cytoplasm] | several | - | - | -
alpha-ketoglutarate/malate transporter | 2-oxoglutarate [cytoplasm] + (S)-malate [extracellular] ⇌ (S)-malate [cytoplasm] + 2-oxoglutarate [extracellular] | several | - | - | -
2-oxoglutarate transport | 2-oxoglutarate [extracellular] ⇌ 2-oxoglutarate [cytoplasm] | several | - | - | -
L-sorbitol transport | L-glucitol [extracellular] ⇌ L-glucitol [cytoplasm] | several | - | - | -
L-sorbose transport | L-sorbose [extracellular] ⇌ L-sorbose [cytoplasm] | several | - | - | -
NMN transport | NMN [extracellular] → NMN [cytoplasm] | several | - | - | -
O2 transport | oxygen [extracellular] ⇌ oxygen [cytoplasm] | several | - | - | -
octadecanoate (n-C18:0) transport | stearate [extracellular] ⇌ stearate [cytoplasm] | several | - | - | -
oxaloacetate transport | oxaloacetate [cytoplasm] ⇌ oxaloacetate [extracellular] | several | 5.3.2.2 | - | -
oxidized glutathione uniport | glutathione disulfide [extracellular] → glutathione disulfide [cytoplasm] | several | - | - | -
PAP uniport | adenosine 3',5'-bismonophosphate [extracellular] ⇌ adenosine 3',5'-bismonophosphate [cytoplasm] | several | - | - | -
riboflavin transport | riboflavin [extracellular] → riboflavin [cytoplasm] | several | - | - | -
ribose transporter | D-ribose [extracellular] → D-ribose [cytoplasm] | several | - | - | -
succinate transport | succinate [extracellular] ⇌ succinate [cytoplasm] | several | - | - | -
thymidine transport | thymidine [extracellular] → thymidine [cytoplasm] | several | - | - | -
xanthine transport | 9H-xanthine [extracellular] ⇌ 9H-xanthine [cytoplasm] | several | - | - | -
xanthosine transport | xanthosine [extracellular] → xanthosine [cytoplasm] | several | - | - | -
14-demethyllanosterol transport | 14-demethyllanosterol [extracellular] ⇌ 14-demethyllanosterol [cytoplasm] | several | - | - | -
ergosta-5,7,22,24(28)-tetraen-3beta-ol transport | ergosta-5,7,22,24(28)-tetraen-3beta-ol [extracellular] ⇌ ergosta-5,7,22,24(28)-tetraen-3beta-ol [cytoplasm] | several | - | - | -
octanoate (n-C8:0) transport | octanoate [extracellular] ⇌ octanoate [cytoplasm] | several | - | - | -
laurate (n-C12:0) transport | laurate [extracellular] ⇌ laurate [cytoplasm] | several | - | - | -
butyrate (n-C4:0) transport | butyrate [extracellular] ⇌ butyrate [cytoplasm] | several | - | YALI1_E20016g [YALI1E20016g] | -
hexanoate (n-C6:0) transport | hexanoate [extracellular] ⇌ hexanoate [cytoplasm] | several | - | - | -
octadecenoate (n-C18:1) transport | oleate [extracellular] ⇌ oleate [cytoplasm] | several | - | - | -
decane transport e--c | decane [extracellular] ⇌ decane [cytoplasm] | several | - | YALI1_B03910g [YALI1B03910g] or YALI1_C28310g [YALI1C28310g] | -
hexadecane transport e--c | hexadecane [extracellular] ⇌ hexadecane [cytoplasm] | several | - | YALI1_B03910g [YALI1B03910g] or YALI1_C28310g [YALI1C28310g] | -
isocitrate transport | isocitrate [extracellular] ⇌ isocitrate [cytoplasm] | several | - | - | -
octadecenoate (n-C18:1) transport | linoleate [extracellular] ⇌ linoleate [cytoplasm] | several | - | - | -
dodecane transport e--c | dodecane [extracellular] ⇌ dodecane [cytoplasm] | several | - | YALI1_B03910g [YALI1B03910g] or YALI1_C28310g [YALI1C28310g] | -
erythritol transport extracellular | erythritol [cytoplasm] ⇌ erythritol [extracellular] | several | - | - | -
mannitol transport extracellular | D-mannitol [cytoplasm] ⇌ D-mannitol [extracellular] | several | - | - | -
D-Arabitol transport | D-arabinitol [cytoplasm] ⇌ D-arabinitol [extracellular] | several | - | - | -
Palatinose hydrolase | H2O + Palatinose → D-glucose + D-fructose | extracellular | - | - | -
glucose transport | D-glucose [extracellular] → D-glucose [cytoplasm] | several | - | YALI1_D01234g [YALI1D01234g] or YALI1_D23885g [YALI1D23885g] or YALI1_D00094g [YALI1D00094g] or YALI1_B02283g [YALI1B02283g] or YALI1_E27441g [YALI1E27441g] or COBRAProtein735 [YALI1B00357g] or YALI1_A02335g [YALI1A02335g] or YALI1_A08672g [YALI1A08672g] or YALI1_F31381g [YALI1F31381g] or YALI1_C23601g [YALI1C23601g] or YALI1_C08523g [YALI1C08523g] or YALI1_D00376g [YALI1D00376g] or YALI1_F09965g [YALI1F09965g] or YALI1_F25587g [YALI1F25587g] or YALI1_E24245g [YALI1E24245g] or YALI1_A14024g [YALI1A14024g] or YALI1_F32841g [YALI1F32841g] or YALI1_C06222g [YALI1C06222g] or YALI1_F24031g [YALI1F24031g] or YALI1_B08461g [YALI1B08461g] or YALI1_B27645g [YALI1B27645g] or YALI1_C12220g [YALI1C12220g] or YALI1_B22321g [YALI1B22321g] | -
Salicin transport via  proton symport | phosphoenolpyruvate [cytoplasm] + Salicin [extracellular] → pyruvate [cytoplasm] + Salicin-6-phosphate [cytoplasm] | several | - | - | -
D-glucosamine transport via diffusion | D-glucosamine [cytoplasm] ⇌ D-Glucosamine [extracellular] | several | - | - | -
malonate transport | malonate [extracellular] ⇌ malonate [cytoplasm] | several | - | - | -
Dihydroxy-Acetone transport | Dihydroxy-Acetone [cytoplasm] ⇌ Dihydroxy-Acetone [extracellular] | several | - | - | -
N-Acetyl-D-Glucosamine transport | N-Acetyl-D-Glucosamine [cytoplasm] ⇌ N-Acetyl-D-Glucosamine [extracellular] | several | - | - | -
D-gluconate transport via diffusion | D-gluconate [extracellular] ⇌ D-gluconate [cytoplasm] | several | - | - | -
Propanoate transport | Propanoate [extracellular] ⇌ Propanoate [cytoplasm] | several | - | - | -
Ala-Gly transport via proton antiport | Ala-Gly [extracellular] ⇌ Ala-Gly [cytoplasm] | several | - | - | -
fatty acid transport | fatty acid [cytoplasm] ⇌ fatty acid [extracellular] | several | - | - | -
Magnesium transport | Magnesium [extracellular] ⇌ Magnesium [cytoplasm] | several | - | COBRAProtein998 [YALI1B15440g] | -
Indole_3_acetonitrile transport | Indole 3 acetonitrile [extracellular] → Indole 3 acetonitrile [cytoplasm] | several | - | - | -
alpha_Aminopropiononitrile transport | alpha_Aminopropiononitrile [extracellular] → alpha_Aminopropiononitrile [cytoplasm] | several | - | - | -
gamma_Amino_gamma_cyanobutanoate transport | gamma Amino gamma cyanobutanoate [extracellular] → gamma Amino gamma cyanobutanoate [cytoplasm] | several | - | - | -
pyridoxal transport | pyridoxal [cytoplasm] ⇌ pyridoxal [extracellular] | several | - | - | -

Subsystem: Transport, extracellular